A KEGG organism pathway
Organism: Devosia sp. I507 (Prokaryotes > Bacteria > Alphaproteobacteria > Devosia)
Genes are placed on KEGG's reference pathway by orthology. The organism may not use every step.

Reactions
* Geranylgeranyl diphosphate => Prephytoene diphosphate. 2 Geranylgeranyl diphosphate <=> Diphosphate + Prephytoene diphosphate (R02065, EC 2.5.1.32). Catalysed by 15-cis-phytoene synthase: C4375_18480.
* Prephytoene diphosphate => 15-cis-Phytoene. Prephytoene diphosphate <=> Diphosphate + 15-cis-Phytoene (R04218, EC 2.5.1.32). Catalysed by 15-cis-phytoene synthase: C4375_18480.
* Prephytoene diphosphate => 15-cis-Phytoene. Prephytoene diphosphate <=> all-trans-Phytoene + Diphosphate (R07270, EC 2.5.1.32). Catalysed by 15-cis-phytoene synthase: C4375_18480.

This pathway is Carotenoid biosynthesis - Devosia sp. I507.
KEGG pathway dei00906
Class: Metabolism > Metabolism of terpenoids and polyketides
